One subsystem of BIN_10 (joshamilton/Hamilton_acI_2017), a genome-scale metabolic model of an organism or community that the file does not name: 12 reactions and 2 genes.
The model file names no subsystems; reactions are grouped by the subsystem or pathway that their identifiers have in BiGG, VMH, KEGG or MetaCyc, so a group may be only a fragment of its pathway.

reaction | equation | compartment | EC | gene rule | PMID
(S)-3-Hydroxytetradecanoyl-CoA hydro-lyase | (S)-3-Hydroxytetradecanoyl-CoA <-> (2E)-Tetradecenoyl-CoA | cytosol | 4.2.1.17, 4.2.1.74 | BIN_10_CDS_2098 | -
Lauroyl-CoA:acetyl-CoA C-acyltransferase | Lauroyl-CoA <-> 3-Oxotetradecanoyl-CoA | cytosol | 2.3.1.16 | BIN_10_CDS_1238 | -
(S)-Hydroxydecanoyl-CoA hydro-lyase | (S)-Hydroxydecanoyl-CoA <-> (2E)-Decenoyl-CoA | cytosol | 4.2.1.17, 4.2.1.74 | BIN_10_CDS_2098 | -
(S)-3-Hydroxydodecanoyl-CoA hydro-lyase | (S)-3-Hydroxydodecanoyl-CoA <-> (2E)-Dodecenoyl-CoA | cytosol | 4.2.1.17, 4.2.1.74 | BIN_10_CDS_2098 | -
Hexanoyl-CoA:acetyl-CoA C-acyltransferase | Hexanoyl-CoA <-> 3-Oxooctanoyl-CoA | cytosol | 2.3.1.16 | BIN_10_CDS_1238 | -
(S)-Hydroxyhexanoyl-CoA hydro-lyase | (S)-Hydroxyhexanoyl-CoA <-> (2E)-Hexenoyl-CoA | cytosol | 4.2.1.-, 4.2.1.17, 4.2.1.74 | BIN_10_CDS_2098 | -
myristoyl-CoA:acetylCoA C-myristoyltransferase | Myristoyl-CoA <-> 3-Oxopalmitoyl-CoA | cytosol | 2.3.1.155, 2.3.1.16 | BIN_10_CDS_1238 | -
Acetyl-CoA:acetyl-CoA C-acetyltransferase | Butyryl-CoA <-> 3-Oxohexanoyl-CoA | cytosol | 2.3.1.16, 2.3.1.9 | BIN_10_CDS_1238 | -
(S)-3-Hydroxyhexadecanoyl-CoA hydro-lyase | (S)-3-Hydroxyhexadecanoyl-CoA <-> (2E)-Hexadecenoyl-CoA | cytosol | 4.2.1.17, 4.2.1.74 | BIN_10_CDS_2098 | -
Decanoyl-CoA:acetyl-CoA C-acyltransferase | Decanoyl-CoA <-> 3-Oxododecanoyl-CoA | cytosol | 2.3.1.16 | BIN_10_CDS_1238 | -
(S)-Hydroxyoctanoyl-CoA hydro-lyase | (S)-Hydroxyoctanoyl-CoA <-> (2E)-Octenoyl-CoA | cytosol | 4.2.1.17, 4.2.1.74 | BIN_10_CDS_2098 | -
Octanoyl-CoA:acetyl-CoA C-acyltransferase | Octanoyl-CoA <-> 3-Oxodecanoyl-CoA | cytosol | 2.3.1.16 | BIN_10_CDS_1238 | -

Subsystem: Fatty acid elongation